Cardiolipin Biosynthesis CL(i-12:0/a-21:0/18:2(9Z,11Z)/i-17:0)[rac] (SMP0369727)

Organism: Homo sapiens
Category: Metabolite Pathway / Metabolic

Description
Cardiolipin (CL) is an important component of the inner mitochondrial membrane where it constitutes about 20% of the total lipid composition. It is essential for the optimal function of numerous enzymes that are involved in mitochondrial energy metabolism (Wikipedia). Cardiolipin biosynthesis occurs mainly in the mitochondria, but there also exists an alternative synthesis route for CDP-diacylglycerol that takes place in the endoplasmic reticulum. This second route may supplement this pathway. All membrane-localized enzymes are coloured dark green in the image. First, dihydroxyacetone phosphate (or glycerone phosphate) from glycolysis is used by the cytosolic enzyme glycerol-3-phosphate dehydrogenase [NAD(+)] to synthesize sn-glycerol 3-phosphate. Second, the mitochondrial outer membrane enzyme glycerol-3-phosphate acyltransferase esterifies an acyl-group to the sn-1 position of sn-glycerol 3-phosphate to form 1-acyl-sn-glycerol 3-phosphate (lysophosphatidic acid or LPA). Third, the enzyme 1-acyl-sn-glycerol-3-phosphate acyltransferase converts LPA into phosphatidic acid (PA or 1,2-diacyl-sn-glycerol 3-phosphate) by esterifying an acyl-group to the sn-2 position of the glycerol backbone. PA is then transferred to the inner mitochondrial membrane to continue cardiolipin synthesis. Fourth, magnesium-dependent phosphatidate cytidylyltransferase catalyzes the conversion of PA into CDP-diacylglycerol. Fifth, CDP-diacylglycerol--glycerol-3-phosphate 3-phosphatidyltransferase synthesizes phosphatidylglycerophosphate (PGP). Sixth, phosphatidylglycerophosphatase and protein-tyrosine phosphatase dephosphorylates PGP to form phosphatidylglycerol (PG). Last, cardiolipin synthase catalyzes the synthesis of cardiolipin by transferring a phosphatidyl group from a second CDP-diacylglycerol to PG. It requires a divalent metal cation cofactor.

Reactions among these elements
1. Dihydroxyacetone phosphate + NADH => Glycerol 3-phosphate + NAD; enzyme: Glycerol-3-phosphate dehydrogenase [NAD(+)], cytoplasmic (GPD1)
2. Isododecanoyl-CoA + Glycerol 3-phosphate => Coenzyme A + LysoPA(i-12:0/0:0); enzyme: Glycerol-3-phosphate acyltransferase (GPAM)
3. LysoPA(i-12:0/0:0) + Anteisoheneicosanoyl-CoA => PA(i-12:0/a-21:0) + Coenzyme A; enzyme: 1-Acyl-sn-glycerol-3-phosphate acyltransferase epsilon (AGPAT5)
4. Cytidine triphosphate + PA(i-12:0/a-21:0) => Pyrophosphate + CDP-DG(i-12:0/a-21:0); enzyme: Phosphatidate cytidylyltransferase 2 (CDS2)
5. CDP-DG(i-12:0/a-21:0) + Glycerol 3-phosphate => PGP(i-12:0/a-21:0) + Cytidine monophosphate; enzyme: CDP-diacylglycerol--glycerol-3-phosphate 3-phosphatidyltransferase, mitochondrial (PGS1)

Proteins
Glycerol-3-phosphate dehydrogenase [NAD(+)], cytoplasmic (GPD1, P21695); 1-Acyl-sn-glycerol-3-phosphate acyltransferase epsilon (AGPAT5, Q9NUQ2); Phosphatidate cytidylyltransferase 2 (CDS2, O95674); CDP-diacylglycerol--glycerol-3-phosphate 3-phosphatidyltransferase, mitochondrial (PGS1, Q32NB8); Phosphatidylglycerophosphatase and protein-tyrosine phosphatase 1 (PTPMT1, Q8WUK0); Cardiolipin synthase (CRLS1, Q9UJA2); Glycerol-3-phosphate acyltransferase

Genes in the diagram
GPAM

Metabolites
Anteisoheneicosanoyl-CoA; CDP-DG(18:2(9Z,11Z)/i-17:0); CDP-DG(i-12:0/a-21:0); Coenzyme A; Cytidine monophosphate; Cytidine triphosphate; Dihydroxyacetone phosphate; Glycerol 3-phosphate; Hydrogen Ion; Isododecanoyl-CoA; LysoPA(i-12:0/0:0); NAD; NADH; PA(i-12:0/a-21:0); PG(16:0/16:0); PGP(i-12:0/a-21:0); Phosphate; Pyrophosphate; Water

References
PMID 16678169, PMID 21173190, PMID 22409430, PMID 16460752, PMID 24549054, PMID 7772607, PMID 14702039, PMID 17974005